# Cobalamin transport and metabolism - Pseudomonas aeruginosa UCBPP-PA14
KEGG pathway pau04980
Organism: Pseudomonas aeruginosa UCBPP-PA14 (Prokaryotes > Bacteria > other Gammaproteobacteria > Pseudomonas)
Genes are placed on KEGG's reference pathway by orthology. The organism may not use every step.
Class: Organismal Systems > Digestive system

[Interactions and regulation (reference wiring, genes placed by orthology)]
* PA14_57180 [MMAB] activates Cob(II)alamin by binding.

[Genes]
* PA14_57180: putative cob(I)alamin adenosyltransferase [K00798; EC 2.5.1.17]
* metH (PA14_40670): methionine synthase [K00548; EC 2.1.1.13]
